AGORA2 Enterococcus faecalis ATCC 10100: Transport, extracellular (part 1 of 2)
Organism: Enterococcus faecalis ATCC 10100
178 reactions and 203 genes.

1. 1,5-Diaminopentane (cadaverine) export (15DAPt)
   1,5-Diaminopentane [cytosol] → 1,5-Diaminopentane [extracellular space]

2. 2-Oxobutanoate transport via proton symport, reversible (2OBUTt2r)
   2-Oxobutanoate [extracellular space] + proton [extracellular space] ⇌ 2-Oxobutanoate [cytosol] + proton [cytosol]

3. 4-aminobenzoic acid transport via proton symport (4ABZt2)
   4-Aminobenzoate [extracellular space] + proton [extracellular space] → 4-Aminobenzoate [cytosol] + proton [cytosol]

4. 5-Fluorouracil transport via Faciliated Diffusion (5FURAt)
   5-Fluorouracil [extracellular space] ⇌ 5-Fluorouracil [cytosol]

5. Acetaldehyde Reversible Transport (ACALDt)
   Acetaldehyde [extracellular space] ⇌ Acetaldehyde [cytosol]

6. N-acetylglucosamine transport via proton symport irreversible (ACGAMt2)
   N-acetyl-D-glucosamine [extracellular space] + proton [extracellular space] → N-acetyl-D-glucosamine [cytosol] + proton [cytosol]

7. N-Acetyl-D-glucosamine transport via PEP:Pyr PTS (ACGApts), EC 2.7.1.69
   N-acetyl-D-glucosamine [extracellular space] + Phosphoenolpyruvate [cytosol] → N-acetyl-D-glucosamine 6-phosphate(2-) [cytosol] + Pyruvate [cytosol]
   Genes: (WOW_RS05870 or WOW_RS10730 or WOW_RS05875) and unknown gene and WOW_RS06755 and (WOW_RS05870 or WOW_RS10730 or WOW_RS05875)

8. Transport of Pyruvate Reversible via Proton Symport (PYRt2r)
   proton [extracellular space] + Pyruvate [extracellular space] ⇌ proton [cytosol] + Pyruvate [cytosol]

9. R acetoin diffusion (ACTNdiff)
   (R)-Acetoin [extracellular space] ⇌ (R)-Acetoin [cytosol]

10. acetate transporter (ACtr)
   Acetate [extracellular space] ⇌ Acetate [cytosol]

11. adenine transport in via proton symport (ADEt2)
   Adenine [extracellular space] + proton [extracellular space] → Adenine [cytosol] + proton [cytosol]

12. Adenosine Transport Cnt3 (ADNCNT3tc)
   Adenosine [extracellular space] + proton [extracellular space] ⇌ Adenosine [cytosol] + proton [cytosol]

13. Adenosylcobalamin transport via ABC system (ADOCBLabc)
   Adenosylcobalamin [extracellular space] + ATP [cytosol] + Water [cytosol] → Adenosylcobalamin [cytosol] + ADP [cytosol] + proton [cytosol] + hydrogenphosphate [cytosol]
   Genes: 1169312.3.1566_54.peg or 1169312.3.1567_56.peg or 1169312.3.1568_55.peg

14. L-alanyl-L-aspartate transport via ABC system (ALAASPabc)
   L-alanyl-L-aspartate [extracellular space] + ATP [cytosol] + Water [cytosol] → ADP [cytosol] + L-alanyl-L-aspartate [cytosol] + proton [cytosol] + hydrogenphosphate [cytosol]
   Genes: (WOW_RS17210 or WOW_RS07690) or (WOW_RS07680 or WOW_RS17200) or (WOW_RS07685 or WOW_RS17215) or (WOW_RS16925 or WOW_RS07215 or WOW_RS08820 or WOW_RS17115 or WOW_RS03955 or WOW_RS07665 or WOW_RS06045 or WOW_RS10720 or WOW_RS06050 or WOW_RS15440 or WOW_RS12070 or WOW_RS17195)

15. L-alanyl-L-glutamine transport via ABC system (ALAGLNabc)
   L-alanyl-L-glutamine [extracellular space] + ATP [cytosol] + Water [cytosol] → ADP [cytosol] + L-alanyl-L-glutamine [cytosol] + proton [cytosol] + hydrogenphosphate [cytosol]
   Genes: (WOW_RS17210 or WOW_RS07690) or (WOW_RS17200 or WOW_RS07680) or (WOW_RS07685 or WOW_RS17215) or (WOW_RS16925 or WOW_RS03955 or WOW_RS17115 or WOW_RS08820 or WOW_RS07215 or WOW_RS06045 or WOW_RS07665 or WOW_RS17195 or WOW_RS12070 or WOW_RS15440 or WOW_RS10720 or WOW_RS06050)

16. L-alanyl-L-glutamate transport via ABC system (ALAGLUabc)
   L-alanyl-L-glutamate [extracellular space] + ATP [cytosol] + Water [cytosol] → ADP [cytosol] + L-alanyl-L-glutamate [cytosol] + proton [cytosol] + hydrogenphosphate [cytosol]
   Genes: (WOW_RS07690 or WOW_RS17210) or (WOW_RS17200 or WOW_RS07680) or (WOW_RS07685 or WOW_RS17215) or (WOW_RS07665 or WOW_RS06045 or WOW_RS10720 or WOW_RS06050 or WOW_RS15440 or WOW_RS12070 or WOW_RS17195 or WOW_RS16925 or WOW_RS07215 or WOW_RS08820 or WOW_RS03955 or WOW_RS17115)

17. L-alanylglycine transport via ABC system (ALAGLYabc)
   L-alanylglycine [extracellular space] + ATP [cytosol] + Water [cytosol] → ADP [cytosol] + L-alanylglycine [cytosol] + proton [cytosol] + hydrogenphosphate [cytosol]
   Genes: (WOW_RS07690 or WOW_RS17210) or (WOW_RS17200 or WOW_RS07680) or (WOW_RS07685 or WOW_RS17215) or (WOW_RS15440 or WOW_RS12070 or WOW_RS17195 or WOW_RS06050 or WOW_RS10720 or WOW_RS06045 or WOW_RS07665 or WOW_RS08820 or WOW_RS03955 or WOW_RS17115 or WOW_RS07215 or WOW_RS16925)

18. L-alanyl-L-histidine transport via ABC system (ALAHISabc)
   L-alanyl-L-histidine [extracellular space] + ATP [cytosol] + Water [cytosol] → ADP [cytosol] + L-alanyl-L-histidine [cytosol] + proton [cytosol] + hydrogenphosphate [cytosol]
   Genes: (WOW_RS17210 or WOW_RS07690) or (WOW_RS17200 or WOW_RS07680) or (WOW_RS17215 or WOW_RS07685) or (WOW_RS16925 or WOW_RS07215 or WOW_RS08820 or WOW_RS03955 or WOW_RS17115 or WOW_RS07665 or WOW_RS06045 or WOW_RS06050 or WOW_RS10720 or WOW_RS15440 or WOW_RS12070 or WOW_RS17195)

19. L-alanyl-L-leucine transport via ABC system (ALALEUabc)
   L-alanyl-L-leucine [extracellular space] + ATP [cytosol] + Water [cytosol] → ADP [cytosol] + L-alanyl-L-leucine [cytosol] + proton [cytosol] + hydrogenphosphate [cytosol]
   Genes: (WOW_RS17210 or WOW_RS07690) or (WOW_RS17200 or WOW_RS07680) or (WOW_RS07685 or WOW_RS17215) or (WOW_RS16925 or WOW_RS08820 or WOW_RS03955 or WOW_RS17115 or WOW_RS07215 or WOW_RS06045 or WOW_RS07665 or WOW_RS15440 or WOW_RS17195 or WOW_RS12070 or WOW_RS06050 or WOW_RS10720)

20. Transport of Alanine via Pat4 (ALAPAT4te)
   L-alanine [extracellular space] ⇌ L-alanine [cytosol]
   Genes: 1169312.3.1106.peg

21. L-alanyl-L-threonine transport via ABC system (ALATHRabc)
   L-alanyl-L-threonine [extracellular space] + ATP [cytosol] + Water [cytosol] → ADP [cytosol] + L-alanyl-L-threonine [cytosol] + proton [cytosol] + hydrogenphosphate [cytosol]
   Genes: (WOW_RS07690 or WOW_RS17210) or (WOW_RS07680 or WOW_RS17200) or (WOW_RS07685 or WOW_RS17215) or (WOW_RS10720 or WOW_RS06050 or WOW_RS15440 or WOW_RS17195 or WOW_RS12070 or WOW_RS07665 or WOW_RS06045 or WOW_RS07215 or WOW_RS08820 or WOW_RS03955 or WOW_RS17115 or WOW_RS16925)

22. Allatoin transport in via proton symport (ALLTNt2r)
   Allantoin [extracellular space] + proton [extracellular space] ⇌ Allantoin [cytosol] + proton [cytosol]
   Genes: WOW_RS17945 or (WP_002391367.1 or WOW_RS16705)

23. arbutin transport via PEP:Pyr PTS (ARBTpts)
   Arbutin [extracellular space] + Phosphoenolpyruvate [cytosol] → Arbutin 6-phosphate [cytosol] + Pyruvate [cytosol]
   Genes: unknown gene and (WOW_RS11185 or WOW_RS14840 or WOW_RS04815) and WOW_RS06755 and (WOW_RS14840 or WOW_RS04815 or WOW_RS11185) and (WOW_RS11185 or WOW_RS14840 or WOW_RS04815)

24. L-arabinose transport via ABC system (ARBabc), EC 3.6.3.17
   L-arabinose [extracellular space] + ATP [cytosol] + Water [cytosol] → ADP [cytosol] + L-arabinose [cytosol] + proton [cytosol] + hydrogenphosphate [cytosol]
   Genes: (WOW_RS13595 and WOW_RS13600 and WOW_RS13590) or WOW_RS07820

25. L-arginine transport via ABC system (ARGabc), EC 3.6.3.21
   L-arginine [extracellular space] + ATP [cytosol] + Water [cytosol] → ADP [cytosol] + L-arginine [cytosol] + proton [cytosol] + hydrogenphosphate [cytosol]
   Genes: 1169312.3.842_30.peg

26. Y+Lat2 Utilized Transport (r1667)
   L-arginine [extracellular space] + Ornithine [cytosol] ⇌ L-arginine [cytosol] + Ornithine [extracellular space]
   Genes: 1169312.3.144.peg or 1169312.3.145.peg

27. L arginine transport in via proton symport (ARGt2)
   L-arginine [extracellular space] + proton [extracellular space] → L-arginine [cytosol] + proton [cytosol]

28. arsenobetaine transport in via ABC system (ARSENBabc)
   Arsenobetaine [extracellular space] + ATP [cytosol] + Water [cytosol] → ADP [cytosol] + Arsenobetaine [cytosol] + proton [cytosol] + hydrogenphosphate [cytosol]
   Genes: WOW_RS15035 and WOW_RS15030 and WOW_RS15035

29. L-asparagine reversible transport via proton symport (ASNt2r)
   L-asparagine [extracellular space] + proton [extracellular space] ⇌ L-asparagine [cytosol] + proton [cytosol]

30. L-aspartate reversible transport via proton symport (ASPt2r)
   L-aspartate [extracellular space] + proton [extracellular space] ⇌ L-aspartate [cytosol] + proton [cytosol]

31. Calcium transport via proton antiport, irreversible (CAt4i)
   calcium(2+) [extracellular space] + proton [cytosol] → calcium(2+) [cytosol] + proton [extracellular space]

32. Cob(1)alamin transport via ABC system (CBL1abc), EC 3.6.3.33
   ATP [cytosol] + Cob(I)alamin [extracellular space] + Water [cytosol] → ADP [cytosol] + Cob(I)alamin [cytosol] + proton [cytosol] + hydrogenphosphate [cytosol]
   Genes: WOW_RS11335 and unknown gene and WOW_RS11330 and WOW_RS11340

33. Cob(II)alamin transport via ABC system (CBL2abc)
   ATP [cytosol] + Cob(II)alamin [extracellular space] + Water [cytosol] → ADP [cytosol] + Cob(II)alamin [cytosol] + proton [cytosol] + hydrogenphosphate [cytosol]
   Genes: WOW_RS11335 and WOW_RS11340 and WOW_RS11330

34. cadmium transport out via ABC system (CD2abc1), EC 3.6.3.3, 3.6.3.46
   ATP [cytosol] + Cadmium [cytosol] + Water [cytosol] → ADP [cytosol] + Cadmium [extracellular space] + proton [cytosol] + hydrogenphosphate [cytosol]
   Genes: WOW_RS07515 or WOW_RS14960 or WOW_RS10515 or WOW_RS13985 or WOW_RS06980

35. cellobiose transport via PEPPyr PTS (CELBpts)
   cellobiose [extracellular space] + Phosphoenolpyruvate [cytosol] → 6-Phospho-beta-D-glucosyl-(1,4)-D-glucose [cytosol] + Pyruvate [cytosol]
   Genes: (WOW_RS08515 and (WOW_RS09295 or WOW_RS07340 or WOW_RS10820 or WOW_RS08520 or WOW_RS08490 or WOW_RS05640 or WOW_RS04920)) or (WOW_RS11965 or WOW_RS09290 or WOW_RS08485 or WOW_RS08510)

36. L-cysteinylglycine transport via ABC system (CGLYabc)
   ATP [cytosol] + L-cysteinylglycine [extracellular space] + Water [cytosol] → ADP [cytosol] + L-cysteinylglycine [cytosol] + proton [cytosol] + hydrogenphosphate [cytosol]
   Genes: (WOW_RS17210 or WOW_RS07690) or (WOW_RS07680 or WOW_RS17200) or (WOW_RS07685 or WOW_RS17215) or (WOW_RS07665 or WOW_RS06045 or WOW_RS10720 or WOW_RS06050 or WOW_RS17195 or WOW_RS12070 or WOW_RS15440 or WOW_RS16925 or WOW_RS07215 or WOW_RS17115 or WOW_RS03955 or WOW_RS08820)

37. choline transport via ABC system (CHLabc)
   ATP [cytosol] + Choline [extracellular space] + Water [cytosol] → ADP [cytosol] + Choline [cytosol] + proton [cytosol] + hydrogenphosphate [cytosol]
   Genes: WOW_RS07475 and WOW_RS07470 and WOW_RS07465 and WOW_RS07480

38. Choline ABC transport (CHOLabc)
   ATP [cytosol] + Choline sulfate [extracellular space] + Water [cytosol] → ADP [cytosol] + Choline sulfate [cytosol] + proton [cytosol] + hydrogenphosphate [cytosol]
   Genes: WOW_RS07475 and WOW_RS07465 and WOW_RS07470 and WOW_RS07480

39. citrate transport in via proton symport (CITt2)
   Citrate [extracellular space] + proton [extracellular space] → Citrate [cytosol] + proton [cytosol]

40. CO2 Transporter via Diffusion (CO2t)
   Carbon dioxide [extracellular space] ⇌ Carbon dioxide [cytosol]

41. cobalt transport in/out via permease (no H+) (COBALTt5)
   Co2+ [cytosol] ⇌ Co2+ [extracellular space]
   Genes: WOW_RS08360

42. L-carnitine transport via ABC system (CRNabc)
   ATP [cytosol] + L-Carnitine [extracellular space] + Water [cytosol] → ADP [cytosol] + L-Carnitine [cytosol] + proton [cytosol] + hydrogenphosphate [cytosol]
   Genes: WOW_RS07480 and WOW_RS07465 and WOW_RS07470 and WOW_RS07475

43. cytosine transport in via proton symport (CSNt2)
   cytosine [extracellular space] + proton [extracellular space] → cytosine [cytosol] + proton [cytosol]
   Genes: (unknown gene and WP_002391543.1) or WOW_RS17945

44. Crotono-betaine ABC transport (CTBTabc)
   ATP [cytosol] + crotonobetaine [extracellular space] + Water [cytosol] → ADP [cytosol] + crotonobetaine [cytosol] + proton [cytosol] + hydrogenphosphate [cytosol]
   Genes: WOW_RS15035 and WOW_RS15035 and WOW_RS15030

45. L-cysteine reversible transport via proton symport (CYSt2r)
   L-cysteine [extracellular space] + proton [extracellular space] ⇌ L-cysteine [cytosol] + proton [cytosol]

46. Dextrin uptake via ABC transporter (DEXTRINabc)
   ATP [cytosol] + Dextrin [extracellular space] + Water [cytosol] → ADP [cytosol] + Dextrin [cytosol] + proton [cytosol] + hydrogenphosphate [cytosol]

47. Gemcitabine (2,2-difluorodeoxycytidine) Purine nucleoside ABC transporter (DFDCYTDabc)
   ATP [cytosol] + Gemcitabine [extracellular space] + Water [cytosol] → ADP [cytosol] + Gemcitabine [cytosol] + proton [cytosol] + hydrogenphosphate [cytosol]
   Genes: 1169312.3.176_22.peg or 1169312.3.178_23.peg or 1169312.3.179_24.peg or 1169312.3.180_25.peg

48. 2,2-Difluorodeoxyuridine export (DFDURIte)
   2,2-Difluorodeoxyuridine [cytosol] → 2,2-Difluorodeoxyuridine [extracellular space]
   Genes: 1169312.3.176_22.peg or 1169312.3.178_23.peg or 1169312.3.179_24.peg or 1169312.3.180_25.peg

49. L-Dopa/Dopamine antiport (DOPA34DHPHEt)
   L-dopa [extracellular space] + Dopamine [cytosol] ⇌ L-dopa [cytosol] + Dopamine [extracellular space]
   Genes: 1169312.3.569.peg

50. L-Dopa/Dopamine antiport via Na+ and proton (DOPA34DHPHEt6)
   L-dopa [extracellular space] + Dopamine [cytosol] + proton [cytosol] + Sodium [extracellular space] ⇌ L-dopa [cytosol] + Dopamine [extracellular space] + proton [extracellular space] + Sodium [cytosol]
   Genes: 1169312.3.570.peg

51. Deoxyribose transport via ABC system (DRIBabc)
   ATP [cytosol] + 2-deoxy-D-ribose [extracellular space] + Water [cytosol] → ADP [cytosol] + 2-deoxy-D-ribose [cytosol] + proton [cytosol] + hydrogenphosphate [cytosol]
   Genes: unknown genes and WOW_RS16520

52. Ethanolamine transport in via proton symport (ETHAt2)
   Ethanolamine [extracellular space] + proton [extracellular space] → Ethanolamine [cytosol] + proton [cytosol]
   Genes: WOW_RS11240

53. ethanol reversible transport via proton symport (ETOHt2r)
   Ethanol [extracellular space] + proton [extracellular space] ⇌ Ethanol [cytosol] + proton [cytosol]

54. 5-fluorocytosine transport via Faciliated Diffusion (FCSNt)
   5-Fluorocytosine [extracellular space] ⇌ 5-Fluorocytosine [cytosol]

55. iron (II) transport via ABC system (FE2abc)
   ATP [cytosol] + Fe2+ [extracellular space] + Water [cytosol] → ADP [cytosol] + Fe2+ [cytosol] + proton [cytosol] + hydrogenphosphate [cytosol]
   Genes: WOW_RS05525 or WP_002355363.1

56. iron (III) transport via ABC system (FE3abc), EC 3.6.3.30
   ATP [cytosol] + Fe3+ [extracellular space] + Water [cytosol] → ADP [cytosol] + Fe3+ [cytosol] + proton [cytosol] + hydrogenphosphate [cytosol]

57. Ferrichrome transport via ABC module (FECRMabc)
   ATP [cytosol] + Ferrichrome [extracellular space] + Water [cytosol] → ADP [cytosol] + Ferrichrome [cytosol] + proton [cytosol] + hydrogenphosphate [cytosol]
   Genes: ((WOW_RS17130 or WOW_RS17135) and WOW_RS17125 and WOW_RS17120) or (WOW_RS04380 and unknown genes

58. Folate Transport by ABCa11 (FOLABCCte)
   ATP [cytosol] + Folate [cytosol] + Water [cytosol] → ADP [cytosol] + Folate [extracellular space] + proton [cytosol] + hydrogenphosphate [cytosol]
   Genes: 1169312.3.888_25.peg

59. Folate secretion (FOLte)
   Folate [cytosol] → Folate [extracellular space]

60. formate transport in via proton symport (FORt2r)
   Formate [extracellular space] + proton [extracellular space] ⇌ Formate [cytosol] + proton [cytosol]
   Genes: WOW_RS17060 or WOW_RS10440

61. D-fructose transport via PEP:Pyr PTS (FRUpts)
   D-Fructose [extracellular space] + Phosphoenolpyruvate [cytosol] → D-Fructose 1-phosphate [cytosol] + Pyruvate [cytosol]
   Genes: unknown gene and WOW_RS06755 and (WOW_RS10745 or WOW_RS10755 or WOW_RS06785 or WOW_RS10750) and (WOW_RS10745 or WOW_RS06785 or WOW_RS10755) and (WOW_RS10755 or WOW_RS06785 or WOW_RS10745)

62. Transport of D-Fructose via Uniport (FRUt1r)
   D-Fructose [extracellular space] ⇌ D-Fructose [cytosol]

63. Galactitol transport via PEP:Pyr PTS (GALTpts)
   galactitol [extracellular space] + Phosphoenolpyruvate [cytosol] → Galactitol 1-phosphate [cytosol] + Pyruvate [cytosol]
   Genes: WOW_RS05960 and WOW_RS05955 and WOW_RS05950 and unknown gene and WOW_RS06755

64. D-galactose transport via ABC system (GALabc), EC 3.6.3.17
   ATP [cytosol] + D-Galactose [extracellular space] + Water [cytosol] → ADP [cytosol] + D-Galactose [cytosol] + proton [cytosol] + hydrogenphosphate [cytosol]

65. Galactose Transport (Uniport) (GALt1r)
   D-Galactose [extracellular space] ⇌ D-Galactose [cytosol]

66. D-glucosamine transport via PEP:Pyr PTS (GAMpts)
   D-Glucosamine [extracellular space] + Phosphoenolpyruvate [cytosol] → D-Glucosamine 6-phosphate [cytosol] + Pyruvate [cytosol]
   Genes: WOW_RS06755 and unknown gene

67. gbbtn[c] ABC transport (GBBTNabc)
   ATP [cytosol] + gamma-butyrobetaine [extracellular space] + Water [cytosol] → ADP [cytosol] + gamma-butyrobetaine [cytosol] + proton [cytosol] + hydrogenphosphate [cytosol]
   Genes: WOW_RS15035 and WOW_RS15035 and WOW_RS15030

68. D-gluconate transport via proton symport, reversible (GLCNt2r)
   D-gluconate [extracellular space] + proton [extracellular space] ⇌ D-gluconate [cytosol] + proton [cytosol]

69. D-glucose transport via ABC system (GLCabc), EC 3.6.3.17
   ATP [cytosol] + D-glucose [extracellular space] + Water [cytosol] → ADP [cytosol] + D-glucose [cytosol] + proton [cytosol] + hydrogenphosphate [cytosol]
   Genes: (WOW_RS13600 and WOW_RS13595 and WOW_RS13590) or WOW_RS07820

70. D-glucose transport via PEP:Pyr PTS (GLCpts)
   D-glucose [extracellular space] + Phosphoenolpyruvate [cytosol] → D-Glucose 6-phosphate [cytosol] + Pyruvate [cytosol]
   Genes: (unknown gene and WOW_RS14300 and unknown genes and WOW_RS06755 and WOW_RS14300) or ((WOW_RS07915 or WOW_RS03800) and (WOW_RS07915 or WOW_RS03800))

71. L-glutamine transport via ABC system (GLNabc), EC 3.6.3.21
   ATP [cytosol] + L-glutamine [extracellular space] + Water [cytosol] → ADP [cytosol] + L-glutamine [cytosol] + proton [cytosol] + hydrogenphosphate [cytosol]
   Genes: 1169312.3.1599_24.peg

72. L-glutamate transport via proton symport, reversible (GLUt2r)
   L-glutamate [extracellular space] + proton [extracellular space] ⇌ L-glutamate [cytosol] + proton [cytosol]
   Genes: WOW_RS05105

73. Glycyl-L-asparagine transport via ABC system (GLYASNabc)
   ATP [cytosol] + Glycyl-L-asparagine [extracellular space] + Water [cytosol] → ADP [cytosol] + Glycyl-L-asparagine [cytosol] + proton [cytosol] + hydrogenphosphate [cytosol]
   Genes: (WOW_RS17210 or WOW_RS07690) or (WOW_RS17200 or WOW_RS07680) or (WOW_RS17215 or WOW_RS07685) or (WOW_RS03955 or WOW_RS17115 or WOW_RS08820 or WOW_RS07215 or WOW_RS16925 or WOW_RS12070 or WOW_RS17195 or WOW_RS15440 or WOW_RS10720 or WOW_RS06050 or WOW_RS06045 or WOW_RS07665)

74. Glycyl-L-aspartate transport via ABC system (GLYASPabc)
   ATP [cytosol] + Glycyl-L-aspartate [extracellular space] + Water [cytosol] → ADP [cytosol] + Glycyl-L-aspartate [cytosol] + proton [cytosol] + hydrogenphosphate [cytosol]
   Genes: (WOW_RS17210 or WOW_RS07690) or (WOW_RS07680 or WOW_RS17200) or (WOW_RS07685 or WOW_RS17215) or (WOW_RS16925 or WOW_RS07215 or WOW_RS08820 or WOW_RS17115 or WOW_RS03955 or WOW_RS07665 or WOW_RS06045 or WOW_RS06050 or WOW_RS10720 or WOW_RS15440 or WOW_RS17195 or WOW_RS12070)

75. Glycine betaine transport via ABC system (GLYBabc)
   ATP [cytosol] + glycine betaine [extracellular space] + Water [cytosol] → ADP [cytosol] + glycine betaine [cytosol] + proton [cytosol] + hydrogenphosphate [cytosol]
   Genes: (WOW_RS15035 and WOW_RS15035 and WOW_RS15030) or WOW_RS06480 or WOW_RS06485 or WOW_RS15030

76. Gly-Cys ABC transporter (GLYCYSabc)
   ATP [cytosol] + Gly-Cys [extracellular space] + Water [cytosol] → ADP [cytosol] + Gly-Cys [cytosol] + proton [cytosol] + hydrogenphosphate [cytosol]
   Genes: (WOW_RS17210 or WOW_RS07690) or (WOW_RS17200 or WOW_RS07680) or (WOW_RS07685 or WOW_RS17215) or (WOW_RS07215 or WOW_RS03955 or WOW_RS17115 or WOW_RS08820 or WOW_RS16925 or WOW_RS10720 or WOW_RS06050 or WOW_RS17195 or WOW_RS12070 or WOW_RS15440 or WOW_RS07665 or WOW_RS06045)

77. Glycerol Transport via Channel (GLYCt)
   Glycerol [cytosol] ⇌ Glycerol [extracellular space]
   Genes: WOW_RS12495

78. Glycyl-L-glutamine transport via ABC system (GLYGLNabc)
   ATP [cytosol] + Glycyl-L-glutamine [extracellular space] + Water [cytosol] → ADP [cytosol] + Glycyl-L-glutamine [cytosol] + proton [cytosol] + hydrogenphosphate [cytosol]
   Genes: (WOW_RS07690 or WOW_RS17210) or (WOW_RS07680 or WOW_RS17200) or (WOW_RS07685 or WOW_RS17215) or (WOW_RS16925 or WOW_RS08820 or WOW_RS17115 or WOW_RS03955 or WOW_RS07215 or WOW_RS06045 or WOW_RS07665 or WOW_RS15440 or WOW_RS12070 or WOW_RS17195 or WOW_RS06050 or WOW_RS10720)

79. Glycyl-L-glutamate transport via ABC system (GLYGLUabc)
   ATP [cytosol] + Glycyl-L-glutamate [extracellular space] + Water [cytosol] → ADP [cytosol] + Glycyl-L-glutamate [cytosol] + proton [cytosol] + hydrogenphosphate [cytosol]
   Genes: (WOW_RS07690 or WOW_RS17210) or (WOW_RS17200 or WOW_RS07680) or (WOW_RS07685 or WOW_RS17215) or (WOW_RS15440 or WOW_RS12070 or WOW_RS17195 or WOW_RS10720 or WOW_RS06050 or WOW_RS06045 or WOW_RS07665 or WOW_RS08820 or WOW_RS03955 or WOW_RS17115 or WOW_RS07215 or WOW_RS16925)

80. Transport of Glycylleucine by the Apical Pept1 Amino Acid Transporters (GLYLEUPEPT1tc)
   Glycylleucine [extracellular space] + proton [extracellular space] → Glycylleucine [cytosol] + proton [cytosol]
   Genes: (WOW_RS07690 or WOW_RS17210) or (WOW_RS07680 or WOW_RS17200) or (WOW_RS17215 or WOW_RS07685) or (WOW_RS07215 or WOW_RS08820 or WOW_RS17115 or WOW_RS03955 or WOW_RS16925 or WOW_RS10720 or WOW_RS06050 or WOW_RS15440 or WOW_RS17195 or WOW_RS12070 or WOW_RS07665 or WOW_RS06045)

81. Glycyl-L-methionine transport via ABC system (GLYMETabc)
   ATP [cytosol] + Glycyl-L-methionine [extracellular space] + Water [cytosol] → ADP [cytosol] + Glycyl-L-methionine [cytosol] + proton [cytosol] + hydrogenphosphate [cytosol]
   Genes: (WOW_RS07690 or WOW_RS17210) or (WOW_RS07680 or WOW_RS17200) or (WOW_RS07685 or WOW_RS17215) or (WOW_RS07665 or WOW_RS06045 or WOW_RS10720 or WOW_RS06050 or WOW_RS15440 or WOW_RS17195 or WOW_RS12070 or WOW_RS16925 or WOW_RS07215 or WOW_RS08820 or WOW_RS03955 or WOW_RS17115)

82. Glycyl-L-phenylalanine transport via ABC system (GLYPHEabc)
   ATP [cytosol] + Glycylphenylalanine [extracellular space] + Water [cytosol] → ADP [cytosol] + Glycylphenylalanine [cytosol] + proton [cytosol] + hydrogenphosphate [cytosol]
   Genes: (WOW_RS17210 or WOW_RS07690) or (WOW_RS07680 or WOW_RS17200) or (WOW_RS17215 or WOW_RS07685) or (WOW_RS07665 or WOW_RS06045 or WOW_RS06050 or WOW_RS10720 or WOW_RS12070 or WOW_RS17195 or WOW_RS15440 or WOW_RS16925 or WOW_RS07215 or WOW_RS17115 or WOW_RS03955 or WOW_RS08820)